ABH and Lewis epitopes biosynthesis from type 2 precursor disaccharide in an organism or community that the file does not name
Subsystem of Prokaryote_Universal (emmamglass/reconstructor), a genome-scale metabolic model of an organism or community that the file does not name. It holds 8 reactions.
The model file names no subsystems; reactions are grouped by the subsystem or pathway that their identifiers have in BiGG, VMH, KEGG or MetaCyc, so a group may be only a fragment of its pathway.

1. rxn45912_c
   beta-D-Galactosyl-1,4-N-acetyl-D-glucosaminyl-glycoprotein + GDP-L-Fuc <=> GDP + CPD-8594  (cytosol)

2. rxn47066_c
   alpha-N-Acetylneuraminyl-2,3-beta-D-galactosyl-1,4-N-acetyl-D- glucosaminyl-glycoprotein + GDP-L-Fuc <=> GDP + a histo-blood group sialyl Lewis x antigen  (cytosol)

3. rxn47478_c
   beta-D-Galactosyl-1,4-N-acetyl-D-glucosaminyl-glycoprotein + GDP-L-Fuc <=> GDP + Type-2-H-Antigen  (cytosol)

4. rxn43389_c
   UDP-D-galactopyranose + Type-2-H-Antigen <=> UDP + Type-2-B-antigen  (cytosol)

5. rxn47094_c
   GDP-L-Fuc + Type-2-B-antigen <=> GDP + Antigen-BLey  (cytosol)

6. rxn43416_c
   GDP-L-Fuc + Type-2-H-Antigen <=> GDP + AH6 antigen  (cytosol)

7. rxn46855_c
   UDP-GalNAc + Type-2-H-Antigen <=> UDP + Type-2-A-antigen  (cytosol)

8. rxn47919_c
   GDP-L-Fuc + Type-2-A-antigen <=> GDP + Antigen-ALey  (cytosol)